One subsystem of 100053.8 (emmamglass/ProbioticsAndWomensHealth), a genome-scale metabolic model of Leptospira alexanderi: 3 reactions and 10 genes.
The model file names no subsystems; reactions are grouped by the subsystem or pathway that their identifiers have in BiGG, VMH, KEGG or MetaCyc, so a group may be only a fragment of its pathway.
The model names genes by KEGG entries, such as lwl:FHG68_11860. These are probably homologs, not this organism's own genes.

1. Acyl-Coa Oxidase, EC 1.3.3.6
   Myristoyl-CoA + O2 -> H2O2 + (2E)-Tetradecenoyl-CoA  (cytosol)
   Genes: lwl:FHG68_11860 or lwl:FHG68_16935 or porl:BG023_112656 or lwl:FHG68_18690 or lmay:DPV73_02220 or lbi:LEPBI_I1259 or lib:E4T55_02095 or laj:A0128_11770 or lwl:FHG68_12690

2. Acyl-Coa Oxidase, EC 1.3.3.6
   Palmitoyl-CoA + O2 -> (2E)-Hexadecenoyl-CoA + H2O2  (cytosol)
   Genes: lwl:FHG68_11860 or lwl:FHG68_16935 or porl:BG023_112656 or lwl:FHG68_18690 or lmay:DPV73_02220 or lbi:LEPBI_I1259 or lib:E4T55_02095 or laj:A0128_11770 or lwl:FHG68_12690

3. Acyl-Coa Oxidase, EC 1.3.3.6
   Hexanoyl-CoA + O2 -> (2E)-Hexenoyl-CoA + H2O2  (cytosol)
   Genes: lwl:FHG68_11860 or lwl:FHG68_16935 or porl:BG023_112656 or lwl:FHG68_18690 or lmay:DPV73_02220 or lbi:LEPBI_I1259 or lib:E4T55_02095 or laj:A0128_11770 or fnu:FN1424 or lwl:FHG68_12690

Genes: lwl:FHG68_11860, lwl:FHG68_16935, porl:BG023_112656, lwl:FHG68_18690, lmay:DPV73_02220, lbi:LEPBI_I1259, lib:E4T55_02095, laj:A0128_11770, lwl:FHG68_12690, fnu:FN1424

Subsystem: fatty acid beta-oxidation II (peroxisome)